EMBL GEMs Acetivibrio cellulolyticus CD2: PHAs Metabolism
Organism: Acetivibrio cellulolyticus CD2
6 reactions and 1 gene.
The model file names no subsystems; reactions are grouped by the subsystem or pathway that their identifiers have in BiGG, VMH, KEGG or MetaCyc, so a group may be only a fragment of its pathway.

reaction | equation | compartment | EC | gene rule | PMID
3HAACOAT100: 3 Hydroxyacyl ACPCoA Transacylase | (R)-3-Hydroxydecanoyl-[acyl-carrier protein] + CoA <=> Acyl carrier protein + (R)-Hydroxydecanoyl-CoA | cytosol | - | - | -
3HAACOAT140: 3 Hydroxyacyl ACPCoA Transacylase | (R)-3-Hydroxytetradecanoyl-[acyl-carrier protein] + CoA <=> Acyl carrier protein + (R)-3-hydroxytetradecanoyl-coa | cytosol | - | - | -
3HAACOAT80: 3 Hydroxyacyl ACPCoA Transacylase | (R)-3-Hydroxyoctanoyl-[acyl-carrier protein] + CoA <=> Acyl carrier protein + (R)-Hydroxyoctanoyl-CoA | cytosol | - | - | -
RHACOAR80: 3R  3 Hydroxyacyl CoANADP oxidoreductase | 3-Oxooctanoyl-CoA + H+ + NADPH <=> NADP+ + (R)-Hydroxyoctanoyl-CoA | cytosol | 1.1.1.36 | WP_010249643.1 | -
RHACOAR140: 3R  3 Hydroxyacyl CoANADP oxidoreductase | 3-Oxotetradecanoyl-CoA + H+ + NADPH <=> NADP+ + (R)-3-hydroxytetradecanoyl-coa | cytosol | 1.1.1.36 | WP_010249643.1 | -
RHACOAR100: 3R  3 Hydroxyacyl CoANADP oxidoreductase | 3-Oxodecanoyl-CoA + H+ + NADPH <=> NADP+ + (R)-Hydroxydecanoyl-CoA | cytosol | 1.1.1.36 | WP_010249643.1 | -